# Cardiolipin Biosynthesis CL(a-13:0/17:0/i-19:0/a-25:0) (SMP0224377)

Organism: Homo sapiens
Category: Metabolite Pathway / Metabolic

## Description
Cardiolipin (CL) is an important component of the inner mitochondrial membrane where it constitutes about 20% of the total lipid composition. It is essential for the optimal function of numerous enzymes that are involved in mitochondrial energy metabolism (Wikipedia). Cardiolipin biosynthesis occurs mainly in the mitochondria, but there also exists an alternative synthesis route for CDP-diacylglycerol that takes place in the endoplasmic reticulum. This second route may supplement this pathway. All membrane-localized enzymes are coloured dark green in the image. First, dihydroxyacetone phosphate (or glycerone phosphate) from glycolysis is used by the cytosolic enzyme glycerol-3-phosphate dehydrogenase [NAD(+)] to synthesize sn-glycerol 3-phosphate. Second, the mitochondrial outer membrane enzyme glycerol-3-phosphate acyltransferase esterifies an acyl-group to the sn-1 position of sn-glycerol 3-phosphate to form 1-acyl-sn-glycerol 3-phosphate (lysophosphatidic acid or LPA). Third, the enzyme 1-acyl-sn-glycerol-3-phosphate acyltransferase converts LPA into phosphatidic acid (PA or 1,2-diacyl-sn-glycerol 3-phosphate) by esterifying an acyl-group to the sn-2 position of the glycerol backbone. PA is then transferred to the inner mitochondrial membrane to continue cardiolipin synthesis. Fourth, magnesium-dependent phosphatidate cytidylyltransferase catalyzes the conversion of PA into CDP-diacylglycerol. Fifth, CDP-diacylglycerol--glycerol-3-phosphate 3-phosphatidyltransferase synthesizes phosphatidylglycerophosphate (PGP). Sixth, phosphatidylglycerophosphatase and protein-tyrosine phosphatase dephosphorylates PGP to form phosphatidylglycerol (PG). Last, cardiolipin synthase catalyzes the synthesis of cardiolipin by transferring a phosphatidyl group from a second CDP-diacylglycerol to PG. It requires a divalent metal cation cofactor.

## Reactions among these elements
1. Dihydroxyacetone phosphate + NADH => Glycerol 3-phosphate + NAD; catalyst: Glycerol-3-phosphate dehydrogenase [NAD(+)], cytoplasmic (GPD1)
2. Anteisotridecanoyl-CoA + Glycerol 3-phosphate => Coenzyme A + LysoPA(a-13:0/0:0); catalyst: Glycerol-3-phosphate acyltransferase (GPAM)

## Proteins
Glycerol-3-phosphate dehydrogenase [NAD(+)], cytoplasmic (GPD1, P21695); 1-Acyl-sn-glycerol-3-phosphate acyltransferase epsilon (AGPAT5, Q9NUQ2); Phosphatidate cytidylyltransferase 2 (CDS2, O95674); CDP-diacylglycerol--glycerol-3-phosphate 3-phosphatidyltransferase, mitochondrial (PGS1, Q32NB8); Phosphatidylglycerophosphatase and protein-tyrosine phosphatase 1 (PTPMT1, Q8WUK0); Cardiolipin synthase (CRLS1, Q9UJA2); Glycerol-3-phosphate acyltransferase

## Genes in the diagram
GPAM

## Metabolites
Anteisotridecanoyl-CoA; CDP-DG(i-19:0/a-25:0); Coenzyme A; Cytidine monophosphate; Cytidine triphosphate; Dihydroxyacetone phosphate; Glycerol 3-phosphate; Heptadecanoyl-CoA; Hydrogen Ion; LysoPA(a-13:0/0:0); NAD; NADH; PG(16:0/16:0); Phosphate; Pyrophosphate; Water

## References
PMID 16678169, PMID 21173190, PMID 22409430, PMID 18238778, PMID 24549054, PMID 7772607, PMID 14702039, PMID 17974005